One subsystem of AGORA2 Ruminococcaceae nov ERR2230059, a genome-scale metabolic model of Ruminococcaceae nov ERR2230059, version 2.01: 94 reactions and 56 genes.

- 1,2-Diacyl-sn-glycerol (dioctadecanoyl, n-C18:0) [extracellular space] => 1,2-Diacyl-sn-glycerol (dioctadecanoyl, n-C18:0) [cytosol]. 1,2 diacylglycerol transport (extracellular to cytoplasm, n-C18:0), no gene assigned.
- Adenosylcobalamin [extracellular space] + ATP [cytosol] + H2O [cytosol] => Adenosylcobalamin [cytosol] + ADP [cytosol] + H+ [cytosol] + phosphate [cytosol]. Adenosylcobalamin transport via ABC system, encoded by unknown gene and ERR2230059.contigs.RAST.CDS.1836 and (ERR2230059.contigs.RAST.CDS.1842 or ERR2230059.contigs.RAST.CDS.1837 or ERR2230059.contigs.RAST.CDS.1566).
- L-alanyl-L-aspartate [extracellular space] + ATP [cytosol] + H2O [cytosol] => ADP [cytosol] + L-alanyl-L-aspartate [cytosol] + H+ [cytosol] + phosphate [cytosol]. L-alanyl-L-aspartate transport via ABC system, encoded by ERR2230059.contigs.RAST.CDS.1547 or ERR2230059.contigs.RAST.CDS.1546 or (ERR2230059.contigs.RAST.CDS.2162 or ERR2230059.contigs.RAST.CDS.2594 or ERR2230059.contigs.RAST.CDS.1543 or ERR2230059.contigs.RAST.CDS.1510).
- L-alanyl-L-glutamine [extracellular space] + ATP [cytosol] + H2O [cytosol] => ADP [cytosol] + L-alanyl-L-glutamine [cytosol] + H+ [cytosol] + phosphate [cytosol]. L-alanyl-L-glutamine transport via ABC system, encoded by ERR2230059.contigs.RAST.CDS.1547 or ERR2230059.contigs.RAST.CDS.1546 or (ERR2230059.contigs.RAST.CDS.1510 or ERR2230059.contigs.RAST.CDS.1543 or ERR2230059.contigs.RAST.CDS.2594 or ERR2230059.contigs.RAST.CDS.2162).
- L-alanyl-L-glutamate [extracellular space] + ATP [cytosol] + H2O [cytosol] => ADP [cytosol] + L-alanyl-L-glutamate [cytosol] + H+ [cytosol] + phosphate [cytosol]. L-alanyl-L-glutamate transport via ABC system, encoded by ERR2230059.contigs.RAST.CDS.1547 or ERR2230059.contigs.RAST.CDS.1546 or (ERR2230059.contigs.RAST.CDS.2162 or ERR2230059.contigs.RAST.CDS.2594 or ERR2230059.contigs.RAST.CDS.1510 or ERR2230059.contigs.RAST.CDS.1543).
- L-alanylglycine [extracellular space] + ATP [cytosol] + H2O [cytosol] => ADP [cytosol] + L-alanylglycine [cytosol] + H+ [cytosol] + phosphate [cytosol]. L-alanylglycine transport via ABC system, encoded by ERR2230059.contigs.RAST.CDS.1547 or ERR2230059.contigs.RAST.CDS.1546 or (ERR2230059.contigs.RAST.CDS.2594 or ERR2230059.contigs.RAST.CDS.2162 or ERR2230059.contigs.RAST.CDS.1543 or ERR2230059.contigs.RAST.CDS.1510).
- L-alanyl-L-histidine [extracellular space] + ATP [cytosol] + H2O [cytosol] => ADP [cytosol] + L-alanyl-L-histidine [cytosol] + H+ [cytosol] + phosphate [cytosol]. L-alanyl-L-histidine transport via ABC system, encoded by ERR2230059.contigs.RAST.CDS.1547 or ERR2230059.contigs.RAST.CDS.1546 or (ERR2230059.contigs.RAST.CDS.2594 or ERR2230059.contigs.RAST.CDS.2162 or ERR2230059.contigs.RAST.CDS.1543 or ERR2230059.contigs.RAST.CDS.1510).
- L-alanyl-L-leucine [extracellular space] + ATP [cytosol] + H2O [cytosol] => ADP [cytosol] + L-alanyl-L-leucine [cytosol] + H+ [cytosol] + phosphate [cytosol]. L-alanyl-L-leucine transport via ABC system, encoded by ERR2230059.contigs.RAST.CDS.1547 or ERR2230059.contigs.RAST.CDS.1546 or (ERR2230059.contigs.RAST.CDS.2594 or ERR2230059.contigs.RAST.CDS.2162 or ERR2230059.contigs.RAST.CDS.1543 or ERR2230059.contigs.RAST.CDS.1510).
- L-alanyl-L-threonine [extracellular space] + ATP [cytosol] + H2O [cytosol] => ADP [cytosol] + L-alanyl-L-threonine [cytosol] + H+ [cytosol] + phosphate [cytosol]. L-alanyl-L-threonine transport via ABC system, encoded by ERR2230059.contigs.RAST.CDS.1547 or ERR2230059.contigs.RAST.CDS.1546 or (ERR2230059.contigs.RAST.CDS.1543 or ERR2230059.contigs.RAST.CDS.1510 or ERR2230059.contigs.RAST.CDS.2162 or ERR2230059.contigs.RAST.CDS.2594).
- L-alanine [extracellular space] + H+ [extracellular space] <=> L-alanine [cytosol] + H+ [cytosol]. L-Alanine Reversible Transport via Proton Symport, no gene assigned.
- L-arabinose [extracellular space] + ATP [cytosol] + H2O [cytosol] => ADP [cytosol] + L-arabinose [cytosol] + H+ [cytosol] + phosphate [cytosol]. L-arabinose transport via ABC system (EC 3.6.3.17), encoded by (unknown gene and ERR2230059.contigs.RAST.CDS.793 and ERR2230059.contigs.RAST.CDS.794) or ERR2230059.contigs.RAST.CDS.2045.
- L-asparagine [extracellular space] + H+ [extracellular space] <=> L-asparagine [cytosol] + H+ [cytosol]. L-asparagine reversible transport via proton symport, no gene assigned.
- L-aspartate [extracellular space] + H+ [extracellular space] <=> L-aspartate [cytosol] + H+ [cytosol]. L-aspartate reversible transport via proton symport, no gene assigned.
- ATP [cytosol] + Biotin [extracellular space] + H2O [cytosol] => ADP [cytosol] + Biotin [cytosol] + H+ [cytosol] + phosphate [cytosol]. Biotin transport via ABC system, encoded by ERR2230059.contigs.RAST.CDS.1034.
- ATP [cytosol] + butanesulfonate [extracellular space] + H2O [cytosol] => ADP [cytosol] + butanesulfonate [cytosol] + H+ [cytosol] + phosphate [cytosol]. butanesulfonate transport via ABC system, encoded by ERR2230059.contigs.RAST.CDS.415 and unknown genes.
- calcium(2+) [extracellular space] + H+ [cytosol] => calcium(2+) [cytosol] + H+ [extracellular space]. Calcium transport via proton antiport, irreversible, no gene assigned.
- ATP [cytosol] + Cob(I)alamin [extracellular space] + H2O [cytosol] => ADP [cytosol] + Cob(I)alamin [cytosol] + H+ [cytosol] + phosphate [cytosol]. Cob(1)alamin transport via ABC system (EC 3.6.3.33), encoded by unknown gene and (ERR2230059.contigs.RAST.CDS.1842 or ERR2230059.contigs.RAST.CDS.1566 or ERR2230059.contigs.RAST.CDS.1837) and unknown gene and ERR2230059.contigs.RAST.CDS.1836.
- ATP [cytosol] + Cob(II)alamin [extracellular space] + H2O [cytosol] => ADP [cytosol] + Cob(II)alamin [cytosol] + H+ [cytosol] + phosphate [cytosol]. Cob(II)alamin transport via ABC system, encoded by ERR2230059.contigs.RAST.CDS.1836 and unknown gene and (ERR2230059.contigs.RAST.CDS.1566 or ERR2230059.contigs.RAST.CDS.1837 or ERR2230059.contigs.RAST.CDS.1842).
- ATP [cytosol] + Cadmium [cytosol] + H2O [cytosol] => ADP [cytosol] + Cadmium [extracellular space] + H+ [cytosol] + phosphate [cytosol]. cadmium transport out via ABC system (EC 3.6.3.3, 3.6.3.46), encoded by ERR2230059.contigs.RAST.CDS.2842 or ERR2230059.contigs.RAST.CDS.214 or ERR2230059.contigs.RAST.CDS.241 or ERR2230059.contigs.RAST.CDS.2125.
- ATP [cytosol] + L-cysteinylglycine [extracellular space] + H2O [cytosol] => ADP [cytosol] + L-cysteinylglycine [cytosol] + H+ [cytosol] + phosphate [cytosol]. L-cysteinylglycine transport via ABC system, encoded by ERR2230059.contigs.RAST.CDS.1547 or ERR2230059.contigs.RAST.CDS.1546 or (ERR2230059.contigs.RAST.CDS.1510 or ERR2230059.contigs.RAST.CDS.1543 or ERR2230059.contigs.RAST.CDS.2594 or ERR2230059.contigs.RAST.CDS.2162).
- CO2 [extracellular space] <=> CO2 [cytosol]. CO2 Transporter via Diffusion, no gene assigned.
- Co2+ [cytosol] <=> Co2+ [extracellular space]. cobalt transport in/out via permease (no H+), no gene assigned.
- cytosine [extracellular space] + H+ [extracellular space] <=> cytosine [cytosol] + H+ [cytosol]. cytosine transport inout via proton symporter, no gene assigned.
- meso-2,6-Diaminoheptanedioate [extracellular space] + ATP [cytosol] + H2O [cytosol] => meso-2,6-Diaminoheptanedioate [cytosol] + ADP [cytosol] + H+ [cytosol] + phosphate [cytosol]. M-diaminopimelic acid ABC transport, no gene assigned.
- H+ [extracellular space] + D-lactate [extracellular space] <=> H+ [cytosol] + D-lactate [cytosol]. D-Lactate Transport via Proton Symport, no gene assigned.
- ATP [cytosol] + ethanesulfonate [extracellular space] + H2O [cytosol] => ADP [cytosol] + ethanesulfonate [cytosol] + H+ [cytosol] + phosphate [cytosol]. ethanesulfonate transport via ABC system, encoded by unknown genes and ERR2230059.contigs.RAST.CDS.415.
- ATP [cytosol] + Fe2+ [extracellular space] + H2O [cytosol] => ADP [cytosol] + Fe2+ [cytosol] + H+ [cytosol] + phosphate [cytosol]. iron (II) transport via ABC system, encoded by ERR2230059.contigs.RAST.CDS.2384 or ERR2230059.contigs.RAST.CDS.2730 or ERR2230059.contigs.RAST.CDS.1434.
- ATP [cytosol] + Fe3+ [extracellular space] + H2O [cytosol] => ADP [cytosol] + Fe3+ [cytosol] + H+ [cytosol] + phosphate [cytosol]. iron (III) transport via ABC system (EC 3.6.3.30), no gene assigned.
- ATP [cytosol] + 2 Citrate [extracellular space] + Fe3+ [extracellular space] + H2O [cytosol] => ADP [cytosol] + 2 Citrate [cytosol] + Fe3+ [cytosol] + H+ [cytosol] + phosphate [cytosol]. iron (III) dicitrate transport via ABC system, encoded by ERR2230059.contigs.RAST.CDS.1565.
- Folate [extracellular space] + H+ [extracellular space] <=> Folate [cytosol] + H+ [cytosol]. Folate Transport via Proton Symport, no gene assigned.
- Formate [extracellular space] + H+ [extracellular space] <=> Formate [cytosol] + H+ [cytosol]. formate transport in via proton symport, encoded by ERR2230059.contigs.RAST.CDS.775.
- ATP [cytosol] + D-glucose [extracellular space] + H2O [cytosol] => ADP [cytosol] + D-glucose [cytosol] + H+ [cytosol] + phosphate [cytosol]. D-glucose transport via ABC system (EC 3.6.3.17), encoded by (ERR2230059.contigs.RAST.CDS.793 and unknown gene and ERR2230059.contigs.RAST.CDS.794) or ERR2230059.contigs.RAST.CDS.2045.
- L-glutamate [extracellular space] + Sodium [extracellular space] <=> L-glutamate [cytosol] + Sodium [cytosol]. Na+/glutamate symport (reversible), encoded by ERR2230059.contigs.RAST.CDS.2136.
- ATP [cytosol] + Glycyl-L-asparagine [extracellular space] + H2O [cytosol] => ADP [cytosol] + Glycyl-L-asparagine [cytosol] + H+ [cytosol] + phosphate [cytosol]. Glycyl-L-asparagine transport via ABC system, encoded by ERR2230059.contigs.RAST.CDS.1547 or ERR2230059.contigs.RAST.CDS.1546 or (ERR2230059.contigs.RAST.CDS.1543 or ERR2230059.contigs.RAST.CDS.1510 or ERR2230059.contigs.RAST.CDS.2162 or ERR2230059.contigs.RAST.CDS.2594).
- ATP [cytosol] + Glycyl-L-aspartate [extracellular space] + H2O [cytosol] => ADP [cytosol] + Glycyl-L-aspartate [cytosol] + H+ [cytosol] + phosphate [cytosol]. Glycyl-L-aspartate transport via ABC system, encoded by ERR2230059.contigs.RAST.CDS.1547 or ERR2230059.contigs.RAST.CDS.1546 or (ERR2230059.contigs.RAST.CDS.2162 or ERR2230059.contigs.RAST.CDS.2594 or ERR2230059.contigs.RAST.CDS.1510 or ERR2230059.contigs.RAST.CDS.1543).
- ATP [cytosol] + Glycerol 3-phosphate [extracellular space] + H2O [cytosol] => ADP [cytosol] + Glycerol 3-phosphate [cytosol] + H+ [cytosol] + phosphate [cytosol]. sn-Glycerol 3-phosphate transport via ABC system (EC 3.6.3.20), encoded by ERR2230059.contigs.RAST.CDS.557.
- ATP [cytosol] + Gly-Cys [extracellular space] + H2O [cytosol] => ADP [cytosol] + Gly-Cys [cytosol] + H+ [cytosol] + phosphate [cytosol]. Gly-Cys ABC transporter, encoded by ERR2230059.contigs.RAST.CDS.1547 or ERR2230059.contigs.RAST.CDS.1546 or (ERR2230059.contigs.RAST.CDS.2162 or ERR2230059.contigs.RAST.CDS.2594 or ERR2230059.contigs.RAST.CDS.1543 or ERR2230059.contigs.RAST.CDS.1510).
- ATP [cytosol] + Glycyl-L-glutamine [extracellular space] + H2O [cytosol] => ADP [cytosol] + Glycyl-L-glutamine [cytosol] + H+ [cytosol] + phosphate [cytosol]. Glycyl-L-glutamine transport via ABC system, encoded by ERR2230059.contigs.RAST.CDS.1547 or ERR2230059.contigs.RAST.CDS.1546 or (ERR2230059.contigs.RAST.CDS.1543 or ERR2230059.contigs.RAST.CDS.1510 or ERR2230059.contigs.RAST.CDS.2162 or ERR2230059.contigs.RAST.CDS.2594).
- ATP [cytosol] + Glycyl-L-glutamate [extracellular space] + H2O [cytosol] => ADP [cytosol] + Glycyl-L-glutamate [cytosol] + H+ [cytosol] + phosphate [cytosol]. Glycyl-L-glutamate transport via ABC system, encoded by ERR2230059.contigs.RAST.CDS.1547 or ERR2230059.contigs.RAST.CDS.1546 or (ERR2230059.contigs.RAST.CDS.2162 or ERR2230059.contigs.RAST.CDS.2594 or ERR2230059.contigs.RAST.CDS.1510 or ERR2230059.contigs.RAST.CDS.1543).
- Glycylleucine [extracellular space] + H+ [extracellular space] => Glycylleucine [cytosol] + H+ [cytosol]. Transport of Glycylleucine by the Apical Pept1 Amino Acid Transporters, encoded by ERR2230059.contigs.RAST.CDS.1547 or ERR2230059.contigs.RAST.CDS.1546 or (ERR2230059.contigs.RAST.CDS.1543 or ERR2230059.contigs.RAST.CDS.1510 or ERR2230059.contigs.RAST.CDS.2594 or ERR2230059.contigs.RAST.CDS.2162).
- ATP [cytosol] + Glycyl-L-methionine [extracellular space] + H2O [cytosol] => ADP [cytosol] + Glycyl-L-methionine [cytosol] + H+ [cytosol] + phosphate [cytosol]. Glycyl-L-methionine transport via ABC system, encoded by ERR2230059.contigs.RAST.CDS.1547 or ERR2230059.contigs.RAST.CDS.1546 or (ERR2230059.contigs.RAST.CDS.2594 or ERR2230059.contigs.RAST.CDS.2162 or ERR2230059.contigs.RAST.CDS.1510 or ERR2230059.contigs.RAST.CDS.1543).
- ATP [cytosol] + Glycylphenylalanine [extracellular space] + H2O [cytosol] => ADP [cytosol] + Glycylphenylalanine [cytosol] + H+ [cytosol] + phosphate [cytosol]. Glycyl-L-phenylalanine transport via ABC system, encoded by ERR2230059.contigs.RAST.CDS.1547 or ERR2230059.contigs.RAST.CDS.1546 or (ERR2230059.contigs.RAST.CDS.2162 or ERR2230059.contigs.RAST.CDS.2594 or ERR2230059.contigs.RAST.CDS.1510 or ERR2230059.contigs.RAST.CDS.1543).
- ATP [cytosol] + Glycylproline [extracellular space] + H2O [cytosol] => ADP [cytosol] + Glycylproline [cytosol] + H+ [cytosol] + phosphate [cytosol]. Glycyl-L-proline transport via ABC system, encoded by ERR2230059.contigs.RAST.CDS.1547 or ERR2230059.contigs.RAST.CDS.1546 or (ERR2230059.contigs.RAST.CDS.1543 or ERR2230059.contigs.RAST.CDS.1510 or ERR2230059.contigs.RAST.CDS.2594 or ERR2230059.contigs.RAST.CDS.2162).
- ATP [cytosol] + Glycyl-L-tyrosine [extracellular space] + H2O [cytosol] => ADP [cytosol] + Glycyl-L-tyrosine [cytosol] + H+ [cytosol] + phosphate [cytosol]. Glycyl-L-tyrosine transport via ABC system, encoded by ERR2230059.contigs.RAST.CDS.1547 or ERR2230059.contigs.RAST.CDS.1546 or (ERR2230059.contigs.RAST.CDS.1543 or ERR2230059.contigs.RAST.CDS.1510 or ERR2230059.contigs.RAST.CDS.2594 or ERR2230059.contigs.RAST.CDS.2162).
- H2O [extracellular space] <=> H2O [cytosol]. H2O Transport via Diffusion, no gene assigned.
- ATP [cytosol] + H2O [cytosol] + Protoheme [extracellular space] => ADP [cytosol] + H+ [cytosol] + Protoheme [cytosol] + phosphate [cytosol]. Heme transport via ABC system (EC 3.6.3.41), no gene assigned.
- ATP [cytosol] + H2O [cytosol] + hexanesulfonate [extracellular space] => ADP [cytosol] + H+ [cytosol] + hexanesulfonate [cytosol] + phosphate [cytosol]. hexanesulfonate transport via ABC system, encoded by ERR2230059.contigs.RAST.CDS.415 and unknown genes.
- ATP [cytosol] + H2O [cytosol] + Hg2+ [cytosol] => ADP [cytosol] + H+ [cytosol] + Hg2+ [extracellular space] + phosphate [cytosol]. Mercury (Hg+2) ABC transporter, encoded by ERR2230059.contigs.RAST.CDS.2125 or ERR2230059.contigs.RAST.CDS.241 or ERR2230059.contigs.RAST.CDS.214 or ERR2230059.contigs.RAST.CDS.2842.
- Hypoxanthine [extracellular space] <=> Hypoxanthine [cytosol]. Hypoxanthine Transport, encoded by ERR2230059.contigs.RAST.CDS.1421.
- ATP [cytosol] + H2O [cytosol] + L-isoleucine [extracellular space] => ADP [cytosol] + H+ [cytosol] + L-isoleucine [cytosol] + phosphate [cytosol]. L-isoleucine transport via ABC system, encoded by ERR2230059.contigs.RAST.CDS.2707 or ERR2230059.contigs.RAST.CDS.2703 or ERR2230059.contigs.RAST.CDS.2705 or ERR2230059.contigs.RAST.CDS.2706 or ERR2230059.contigs.RAST.CDS.2704.
- ATP [cytosol] + H2O [cytosol] + Isethionic acid [extracellular space] => ADP [cytosol] + H+ [cytosol] + Isethionic acid [cytosol] + phosphate [cytosol]. isethionate transport via ABC system, encoded by ERR2230059.contigs.RAST.CDS.415 and unknown genes.
- lanosterol [extracellular space] <=> lanosterol [cytosol]. Lanosterol transport, no gene assigned.
- L-cysteate(1-) [extracellular space] + ATP [cytosol] + H2O [cytosol] => L-cysteate(1-) [cytosol] + ADP [cytosol] + H+ [cytosol] + phosphate [cytosol]. L-cysteate transport via ABC system, encoded by unknown genes and ERR2230059.contigs.RAST.CDS.415.
- ATP [cytosol] + H2O [cytosol] + L-leucine [extracellular space] => ADP [cytosol] + H+ [cytosol] + L-leucine [cytosol] + phosphate [cytosol]. L-leucine transport via ABC system, encoded by ERR2230059.contigs.RAST.CDS.2707 or ERR2230059.contigs.RAST.CDS.2703 or ERR2230059.contigs.RAST.CDS.2705 or ERR2230059.contigs.RAST.CDS.2706 or ERR2230059.contigs.RAST.CDS.2704.
- ATP [cytosol] + H2O [cytosol] + Maltose [extracellular space] => ADP [cytosol] + H+ [cytosol] + Maltose [cytosol] + phosphate [cytosol]. maltose transport via ABC system (EC 3.6.3.19), encoded by (unknown gene and ERR2230059.contigs.RAST.CDS.793 and ERR2230059.contigs.RAST.CDS.794) or ERR2230059.contigs.RAST.CDS.2045.
- ATP [cytosol] + H2O [cytosol] + L-methionyl-L-alanine [extracellular space] => ADP [cytosol] + H+ [cytosol] + L-methionyl-L-alanine [cytosol] + phosphate [cytosol]. L-methionyl-L-alanine transport via ABC system, encoded by ERR2230059.contigs.RAST.CDS.1547 or ERR2230059.contigs.RAST.CDS.1546 or (ERR2230059.contigs.RAST.CDS.2162 or ERR2230059.contigs.RAST.CDS.2594 or ERR2230059.contigs.RAST.CDS.1510 or ERR2230059.contigs.RAST.CDS.1543).
- ATP [cytosol] + H2O [cytosol] + D-Methionine [extracellular space] => ADP [cytosol] + H+ [cytosol] + D-Methionine [cytosol] + phosphate [cytosol]. D-methionine transport via ABC system, encoded by unknown gene and ERR2230059.contigs.RAST.CDS.913 and ERR2230059.contigs.RAST.CDS.912.
- ATP [cytosol] + H2O [cytosol] + L-Methionine Sulfoxide [extracellular space] => ADP [cytosol] + H+ [cytosol] + L-Methionine Sulfoxide [cytosol] + phosphate [cytosol]. L-methionine S-oxide transport via ABC system, encoded by unknown gene and ERR2230059.contigs.RAST.CDS.913 and ERR2230059.contigs.RAST.CDS.912.
- ATP [cytosol] + H2O [cytosol] + L-methionine-R-sulfoxide [extracellular space] => ADP [cytosol] + H+ [cytosol] + L-methionine-R-sulfoxide [cytosol] + phosphate [cytosol]. L-methionine R-oxide transport via ABC system, encoded by unknown gene and ERR2230059.contigs.RAST.CDS.912 and ERR2230059.contigs.RAST.CDS.913.
- ATP [cytosol] + H2O [cytosol] + L-methionine [extracellular space] => ADP [cytosol] + H+ [cytosol] + L-methionine [cytosol] + phosphate [cytosol]. L-methionine transport via ABC system, encoded by ERR2230059.contigs.RAST.CDS.913 and ERR2230059.contigs.RAST.CDS.912 and unknown gene.
- ATP [cytosol] + H2O [cytosol] + magnesium [extracellular space] => ADP [cytosol] + H+ [cytosol] + magnesium [cytosol] + phosphate [cytosol]. magnesium transport via ABC system (EC 3.6.3.2), no gene assigned.
- Menaquinone 7 [extracellular space] => Menaquinone 7 [cytosol]. Menaquinone secretion (menaquinone 7), no gene assigned.
- H+ [extracellular space] + Mn2+ [extracellular space] => H+ [cytosol] + Mn2+ [cytosol]. manganese transport in via proton symport, no gene assigned.
- ATP [cytosol] + H2O [cytosol] + 3-(n-Morpholino)Propanesulfonic Acid [extracellular space] => ADP [cytosol] + H+ [cytosol] + 3-(n-Morpholino)Propanesulfonic Acid [cytosol] + phosphate [cytosol]. MOPS transport via ABC system, encoded by unknown gene and ERR2230059.contigs.RAST.CDS.415 and unknown gene.
- ATP [cytosol] + H2O [cytosol] + methanesulfonate [extracellular space] => ADP [cytosol] + H+ [cytosol] + methanesulfonate [cytosol] + phosphate [cytosol]. methanesulfonate transport via ABC system (periplasm), encoded by unknown genes and ERR2230059.contigs.RAST.CDS.415.
- Ammonium [extracellular space] <=> Ammonium [cytosol]. Transport of Ammonium ion (EC 3.2.1.18), no gene assigned.
- NMN [extracellular space] => NMN [cytosol]. NMN permease, encoded by ERR2230059.contigs.RAST.CDS.685 or ERR2230059.contigs.RAST.CDS.1832.
- ATP [cytosol] + H2O [cytosol] + Nitrate [extracellular space] => ADP [cytosol] + H+ [cytosol] + Nitrate [cytosol] + phosphate [cytosol]. nitrate transport via ABC system, encoded by ERR2230059.contigs.RAST.CDS.1690.
- O2 [extracellular space] => O2 [cytosol]. O2 transport in via diffusion, no gene assigned.
- ATP [cytosol] + H2O [cytosol] + Lead [cytosol] => ADP [cytosol] + H+ [cytosol] + Lead [extracellular space] + phosphate [cytosol]. Lead (Pb+2) ABC transporter, encoded by ERR2230059.contigs.RAST.CDS.2842 or ERR2230059.contigs.RAST.CDS.214 or ERR2230059.contigs.RAST.CDS.2125 or ERR2230059.contigs.RAST.CDS.241.
- H+ [extracellular space] + L-phenylalanine [extracellular space] <=> H+ [cytosol] + L-phenylalanine [cytosol]. L-phenylalanine reversible transport via proton symport, no gene assigned.
- ATP [cytosol] + H2O [cytosol] + phosphate [extracellular space] => ADP [cytosol] + H+ [cytosol] + 2 phosphate [cytosol]. phosphate transport via ABC system (EC 3.6.3.27), encoded by ERR2230059.contigs.RAST.CDS.454 and ERR2230059.contigs.RAST.CDS.453 and (ERR2230059.contigs.RAST.CDS.1784 or ERR2230059.contigs.RAST.CDS.455) and ERR2230059.contigs.RAST.CDS.452.
- 3 Sodium [extracellular space] + phosphate [extracellular space] => 3 Sodium [cytosol] + phosphate [cytosol]. PIt7ir, encoded by ERR2230059.contigs.RAST.CDS.580.
- ATP [cytosol] + H2O [cytosol] + (R)-Pantothenate [extracellular space] => ADP [cytosol] + H+ [cytosol] + phosphate [cytosol] + (R)-Pantothenate [cytosol]. Pantothenate transport via ECF transporter, no gene assigned.
- Sodium [extracellular space] + L-proline [extracellular space] <=> Sodium [cytosol] + L-proline [cytosol]. proline transporter, encoded by ERR2230059.contigs.RAST.CDS.2617 or ERR2230059.contigs.RAST.CDS.761.
- ATP [cytosol] + H2O [cytosol] + Putrescine [extracellular space] => ADP [cytosol] + H+ [cytosol] + phosphate [cytosol] + Putrescine [cytosol]. Putrescine-ABC transport (EC 3.6.3.31), encoded by ERR2230059.contigs.RAST.CDS.2456 and unknown genes and ERR2230059.contigs.RAST.CDS.2457 and unknown gene and ERR2230059.contigs.RAST.CDS.2455 and ERR2230059.contigs.RAST.CDS.2458.
- H+ [extracellular space] + Riboflavin [extracellular space] <=> H+ [cytosol] + Riboflavin [cytosol]. riboflavin transport in via proton symport reversible, encoded by ERR2230059.contigs.RAST.CDS.569.
- ATP [cytosol] + H2O [cytosol] + Siroheme [extracellular space] => ADP [cytosol] + H+ [cytosol] + phosphate [cytosol] + Siroheme [cytosol]. Siroheme transport via ABC system, no gene assigned.
- H+ [extracellular space] + sulfate [extracellular space] <=> H+ [cytosol] + sulfate [cytosol]. sulfate transport in via proton symport, encoded by ERR2230059.contigs.RAST.CDS.1030.
- ATP [cytosol] + H2O [cytosol] + Spermidine [extracellular space] => ADP [cytosol] + H+ [cytosol] + phosphate [cytosol] + Spermidine [cytosol]. spermidine transport via ABC system (EC 3.6.3.31), encoded by ERR2230059.contigs.RAST.CDS.2455 and ERR2230059.contigs.RAST.CDS.2458 and ERR2230059.contigs.RAST.CDS.2456 and unknown genes and ERR2230059.contigs.RAST.CDS.2457 and unknown gene.
- H+ [extracellular space] + Succinate [extracellular space] <=> H+ [cytosol] + Succinate [cytosol]. succinate transport via proton symport, no gene assigned.
- ATP [cytosol] + H2O [cytosol] + sulfoacetate [extracellular space] => ADP [cytosol] + H+ [cytosol] + phosphate [cytosol] + sulfoacetate [cytosol]. sulfoacetate transport via ABC system, encoded by unknown genes and ERR2230059.contigs.RAST.CDS.415.
- ATP [cytosol] + H2O [cytosol] + Taurine [extracellular space] => ADP [cytosol] + H+ [cytosol] + phosphate [cytosol] + Taurine [cytosol]. taurine transport via ABC system (EC 3.6.3.36), encoded by (ERR2230059.contigs.RAST.CDS.415 and unknown genes or ERR2230059.contigs.RAST.CDS.1690.
- H+ [extracellular space] + Thymidine [extracellular space] <=> H+ [cytosol] + Thymidine [cytosol]. Thymidine Transport in via Proton Symport Reversible, no gene assigned.
- H+ [cytosol] + Thiamin [extracellular space] <=> H+ [extracellular space] + Thiamin [cytosol]. Thiamine Transport in via Proton Antiport, no gene assigned.
- H+ [extracellular space] + L-tyrosine [extracellular space] <=> H+ [cytosol] + L-tyrosine [cytosol]. L-tyrosine reversible transport via proton symport, no gene assigned.
- ATP [cytosol] + H2O [cytosol] + L-valine [extracellular space] => ADP [cytosol] + H+ [cytosol] + phosphate [cytosol] + L-valine [cytosol]. L-valine transport via ABC system, encoded by ERR2230059.contigs.RAST.CDS.2707 or ERR2230059.contigs.RAST.CDS.2703 or ERR2230059.contigs.RAST.CDS.2705 or ERR2230059.contigs.RAST.CDS.2706 or ERR2230059.contigs.RAST.CDS.2704.
- L-arginine [extracellular space] + Ornithine [cytosol] <=> L-arginine [cytosol] + Ornithine [extracellular space]. Y+Lat2 Utilized Transport, encoded by ERR2230059.contigs.RAST.CDS.1994.
- Chloride [extracellular space] <=> Chloride [cytosol]. Major Facilitator(MFS) TCDB:2.A.1.14.6, no gene assigned.
- ATP [cytosol] + Cu2+ [extracellular space] + H2O [cytosol] => ADP [cytosol] + Cu2+ [cytosol] + H+ [cytosol] + phosphate [cytosol]. Copper transport via ABC system (EC 3.6.3.4), encoded by ERR2230059.contigs.RAST.CDS.2842 or ERR2230059.contigs.RAST.CDS.2125 or ERR2230059.contigs.RAST.CDS.241 or ERR2230059.contigs.RAST.CDS.214.
- ATP [cytosol] + Cu2+ [cytosol] + H2O [cytosol] => ADP [cytosol] + Cu2+ [extracellular space] + H+ [cytosol] + phosphate [cytosol]. Copper export via ATPase (EC 3.6.3, 3.6.3.4), encoded by ERR2230059.contigs.RAST.CDS.214 or ERR2230059.contigs.RAST.CDS.241 or ERR2230059.contigs.RAST.CDS.2125 or ERR2230059.contigs.RAST.CDS.2842.
- potassium [extracellular space] <=> potassium [cytosol]. potassium transport via uniport reversible (facilitated diffusion), no gene assigned.
- H+ [extracellular space] + potassium [cytosol] => H+ [cytosol] + potassium [extracellular space]. potassium proton antiporter irreversible, encoded by (ERR2230059.contigs.RAST.CDS.2695 or ERR2230059.contigs.RAST.CDS.2277) or (ERR2230059.contigs.RAST.CDS.2696 or ERR2230059.contigs.RAST.CDS.2279).
- H+ [extracellular space] + potassium [extracellular space] + Zinc [cytosol] <=> H+ [cytosol] + potassium [cytosol] + Zinc [extracellular space]. Zinc transport out via antiport, no gene assigned.

Genes: ERR2230059.contigs.RAST.CDS.1836, ERR2230059.contigs.RAST.CDS.1842, ERR2230059.contigs.RAST.CDS.1837, ERR2230059.contigs.RAST.CDS.1566, ERR2230059.contigs.RAST.CDS.1547, ERR2230059.contigs.RAST.CDS.1546, ERR2230059.contigs.RAST.CDS.2162, ERR2230059.contigs.RAST.CDS.2594, ERR2230059.contigs.RAST.CDS.1543, ERR2230059.contigs.RAST.CDS.1510, ERR2230059.contigs.RAST.CDS.793, ERR2230059.contigs.RAST.CDS.794, ERR2230059.contigs.RAST.CDS.2045, ERR2230059.contigs.RAST.CDS.1034, ERR2230059.contigs.RAST.CDS.415, ERR2230059.contigs.RAST.CDS.2842, ERR2230059.contigs.RAST.CDS.214, ERR2230059.contigs.RAST.CDS.241, ERR2230059.contigs.RAST.CDS.2125, ERR2230059.contigs.RAST.CDS.2384, ERR2230059.contigs.RAST.CDS.2730, ERR2230059.contigs.RAST.CDS.1434, ERR2230059.contigs.RAST.CDS.1565, ERR2230059.contigs.RAST.CDS.775, ERR2230059.contigs.RAST.CDS.2136, ERR2230059.contigs.RAST.CDS.557, ERR2230059.contigs.RAST.CDS.1421, ERR2230059.contigs.RAST.CDS.2707, ERR2230059.contigs.RAST.CDS.2703, ERR2230059.contigs.RAST.CDS.2705, ERR2230059.contigs.RAST.CDS.2706, ERR2230059.contigs.RAST.CDS.2704, ERR2230059.contigs.RAST.CDS.2695, ERR2230059.contigs.RAST.CDS.2277, ERR2230059.contigs.RAST.CDS.2696, ERR2230059.contigs.RAST.CDS.2279, ERR2230059.contigs.RAST.CDS.913, ERR2230059.contigs.RAST.CDS.912, ERR2230059.contigs.RAST.CDS.685, ERR2230059.contigs.RAST.CDS.1832, ERR2230059.contigs.RAST.CDS.1690, ERR2230059.contigs.RAST.CDS.454, ERR2230059.contigs.RAST.CDS.453, ERR2230059.contigs.RAST.CDS.1784, ERR2230059.contigs.RAST.CDS.455, ERR2230059.contigs.RAST.CDS.452, ERR2230059.contigs.RAST.CDS.580, ERR2230059.contigs.RAST.CDS.2617, ERR2230059.contigs.RAST.CDS.761, ERR2230059.contigs.RAST.CDS.2456, ERR2230059.contigs.RAST.CDS.2457, ERR2230059.contigs.RAST.CDS.2455, ERR2230059.contigs.RAST.CDS.2458, ERR2230059.contigs.RAST.CDS.569, ERR2230059.contigs.RAST.CDS.1030, ERR2230059.contigs.RAST.CDS.1994

Subsystem: Transport, extracellular